One subsystem of filtered-Reactions.tbl (DriesClose/Validation-PaRMMoSaHN), a genome-scale metabolic model of an organism or community that the file does not name: 5 reactions and 1 gene.

reaction | equation | compartment | EC | gene rule | PMID
GTP 7,8-8,9-dihydrolase | H2O + GTP → 2 H+ + Formate + 7,8-Dihydroneopterin 3'-triphosphate | cytosol | 3.5.4.16 | MAHDIM_06575 | -
formamidopyrimidine nucleoside triphosphate amidohydrolase | H2O + Formamidopyrimidine nucleoside triphosphate ⇌ H+ + Formate + 2,5-Diaminopyrimidine nucleoside triphosphate | cytosol | 3.5.4.16 | MAHDIM_06575 | -
2,5-Diaminopyrimidine nucleoside triphosphate mutase | 2,5-Diaminopyrimidine nucleoside triphosphate ⇌ 2,5-Diamino-6-(5'-triphosphoryl-3',4'-trihydroxy-2'-oxopentyl)- amino-4-oxopyrimidine | cytosol | 3.5.4.16 | MAHDIM_06575 | -
2-Amino-4-hydroxy-6-(erythro-1,2,3-trihydroxypropyl) dihydropteridine triphosphate hydrolase | 2,5-Diamino-6-(5'-triphosphoryl-3',4'-trihydroxy-2'-oxopentyl)- amino-4-oxopyrimidine → H2O + 7,8-Dihydroneopterin 3'-triphosphate | cytosol | 3.5.4.16 | MAHDIM_06575 | -
GTP 8,9-hydrolase | H2O + GTP → H+ + Formamidopyrimidine nucleoside triphosphate | cytosol | 3.5.4.16 | MAHDIM_06575 | -

Subsystem: tetrahydromonapterin biosynthesis